One subsystem of BiGGr 2605619_8, a genome-scale metabolic model of Escherichia coli O16:H48 (genome 2605619.8): 301 reactions and 277 genes (part 1 of 2).
The model file names no subsystems; reactions are grouped by the subsystem or pathway that their identifiers have in BiGG, VMH, KEGG or MetaCyc, so a group may be only a fragment of its pathway.

- phosphonatoenolpyruvate [cytosol] + sucrose [periplasm] => pyruvate [cytosol] + sucrose 6(F)-phosphate(2-) [cytosol]. sucrose transport via PEP:Pyr  (periplasm), encoded by IJAIGKOA_01284 and IJAIGKOA_01286 and IJAIGKOA_01285 and IJAIGKOA_01272.
- hydron [periplasm] + pyruvate [periplasm] <=> hydron [cytosol] + pyruvate [cytosol]. pyruvate reversible transport via proton symport (periplasm), no gene assigned.
- 2-oxoglutarate(2-) [periplasm] + hydron [periplasm] <=> 2-oxoglutarate(2-) [cytosol] + hydron [cytosol]. 2-oxoglutarate reversible transport via symport (periplasm), encoded by IJAIGKOA_01119.
- hydron [periplasm] + L-tryptophan zwitterion [periplasm] <=> hydron [cytosol] + L-tryptophan zwitterion [cytosol]. L-tryptophan reversible transport via proton symport (periplasm), encoded by IJAIGKOA_00560 or IJAIGKOA_04462 or IJAIGKOA_03648.
- hydron [periplasm] + L-tyrosine [periplasm] <=> hydron [cytosol] + L-tyrosine [cytosol]. L-tyrosine reversible transport via proton symport (periplasm), encoded by IJAIGKOA_01801 or IJAIGKOA_03648.
- hydron [periplasm] + xanthosine [periplasm] <=> hydron [cytosol] + xanthosine [cytosol]. Xanthosine transport via proton symport (periplasm), encoded by IJAIGKOA_01296.
- acetoacetate [periplasm] + hydron [periplasm] <=> acetoacetate [cytosol] + hydron [cytosol]. acetoacetate transport via proton symport  (periplasm), encoded by IJAIGKOA_01485.
- aldehydo-L-arabinose [periplasm] + hydron [periplasm] <=> aldehydo-L-arabinose [cytosol] + hydron [cytosol]. L-arabinose transport via proton symport (periplasm), encoded by IJAIGKOA_00869.
- aldehydo-L-arabinose [cytosol] + hydron [periplasm] => aldehydo-L-arabinose [periplasm] + hydron [cytosol]. L-arabinose transport via proton antiport (periplasm), encoded by IJAIGKOA_02186.
- aldehydo-L-arabinose [periplasm] + ATP(4-) [cytosol] + H2O [cytosol] => ADP(3-) [cytosol] + aldehydo-L-arabinose [cytosol] + hydron [cytosol] + phosphate [cytosol]. L-arabinose transport via ABC system (periplasm) (EC 3.6.3.17), encoded by IJAIGKOA_01809 and IJAIGKOA_01807 and IJAIGKOA_01808.
- adenine [periplasm] + hydron [periplasm] <=> adenine [cytosol] + hydron [cytosol]. adenine transport via proton symport (reversible) (periplasm), encoded by IJAIGKOA_00052 or IJAIGKOA_04457 or IJAIGKOA_00041.
- 1-(5-hydroxy-2-oxo-2,3-dihydroimidazol-4-yl)urea [periplasm] + hydron [periplasm] <=> 1-(5-hydroxy-2-oxo-2,3-dihydroimidazol-4-yl)urea [cytosol] + hydron [cytosol]. allantoin transport in via proton symport (periplasm), encoded by IJAIGKOA_03278.
- L-asparagine [periplasm] + hydron [periplasm] <=> L-asparagine [cytosol] + hydron [cytosol]. L-asparagine reversible transport via proton symport (periplasm), encoded by IJAIGKOA_02263.
- alpha-L-fucose [periplasm] + hydron [periplasm] <=> alpha-L-fucose [cytosol] + hydron [cytosol]. L-fucose transport via proton symport (periplasm), encoded by IJAIGKOA_00910.
- galactarate(2-) [periplasm] + hydron [periplasm] <=> galactarate(2-) [cytosol] + hydron [cytosol]. D-galactarte transport via proton symport, reversible (periplasm), encoded by IJAIGKOA_00922 or IJAIGKOA_00594.
- acetate [periplasm] + hydron [periplasm] <=> acetate [cytosol] + hydron [cytosol]. acetate reversible transport via proton symport (periplasm), encoded by IJAIGKOA_03745.
- 2-dehydro-3-deoxy-D-gluconate [periplasm] + hydron [periplasm] <=> 2-dehydro-3-deoxy-D-gluconate [cytosol] + hydron [cytosol]. 2-dehydro-3-deoxy-D-gluconate transport via proton symport, reversible (periplasm), encoded by IJAIGKOA_04263.
- butyrate [periplasm] + hydron [periplasm] <=> butyrate [cytosol] + hydron [cytosol]. Butyrate transport via proton symport, reversible (periplasm), encoded by IJAIGKOA_01485.
- (R)-carnitine [periplasm] + hydron [periplasm] <=> (R)-carnitine [cytosol] + hydron [cytosol]. L-carnitine outward transport (H+ antiport), encoded by IJAIGKOA_04056.
- (S)-carnitine [periplasm] + hydron [periplasm] <=> (S)-carnitine [cytosol] + hydron [cytosol]. D-carnitine outward transport (H+ antiport), encoded by IJAIGKOA_04056.
- (S)-carnitine [cytosol] + (R)-carnitine [periplasm] => (S)-carnitine [periplasm] + (R)-carnitine [cytosol]. L-carnitine/D-carnitine antiporter (periplasm), encoded by IJAIGKOA_03717.
- ATP(4-) [cytosol] + (S)-carnitine [periplasm] + H2O [cytosol] => ADP(3-) [cytosol] + (S)-carnitine [cytosol] + hydron [cytosol] + phosphate [cytosol]. D-carnitine transport via ABC system (periplasm), encoded by IJAIGKOA_01035 and IJAIGKOA_01037 and IJAIGKOA_01036.
- (E)-4-(trimethylammonio)but-2-enoate [periplasm] + hydron [periplasm] <=> (E)-4-(trimethylammonio)but-2-enoate [cytosol] + hydron [cytosol]. cronobetaine outward transport (H+ antiport), encoded by IJAIGKOA_04056.
- hydron [periplasm] + phenylacetaldehyde [periplasm] <=> hydron [cytosol] + phenylacetaldehyde [cytosol]. phenylacetaldehyde reversible transport via proton symport (periplasm), no gene assigned.
- hydron [periplasm] + (S)-lactate [periplasm] <=> hydron [cytosol] + (S)-lactate [cytosol]. L-lactate reversible transport via proton symport (periplasm), encoded by IJAIGKOA_00103 or IJAIGKOA_00740.
- hydron [periplasm] + L-idonate [periplasm] <=> hydron [cytosol] + L-idonate [cytosol]. L-idonate transport via proton symport, reversible (periplasm) (EC 3.6.3), encoded by IJAIGKOA_03903.
- hydron [cytosol] + 3H-indole [cytosol] => hydron [periplasm] + 3H-indole [periplasm]. Indole transport via proton symport, irreversible (periplasm), encoded by IJAIGKOA_00454 and IJAIGKOA_00455 and IJAIGKOA_00682.
- 2 hydron [periplasm] + succinate(2-) [periplasm] => 2 hydron [cytosol] + succinate(2-) [cytosol]. succinate transport via proton symport (2 H) (periplasm), encoded by IJAIGKOA_00184 or IJAIGKOA_03745.
- hydron [periplasm] + L-proline [periplasm] <=> hydron [cytosol] + L-proline [cytosol]. L-proline reversible transport via proton symport (periplasm), encoded by IJAIGKOA_04056 or IJAIGKOA_03385.
- D-fructofuranuronate [periplasm] + hydron [periplasm] <=> D-fructofuranuronate [cytosol] + hydron [cytosol]. D-fructuronate transport via proton symport, reversible (periplasm), encoded by IJAIGKOA_03842.
- D-glycerate [periplasm] + hydron [periplasm] <=> D-glycerate [cytosol] + hydron [cytosol]. D-glycerate transport via proton symport, reversible (periplasm), encoded by IJAIGKOA_00594 or IJAIGKOA_00922.
- L-glutamate(1-) [periplasm] + hydron [periplasm] <=> L-glutamate(1-) [cytosol] + hydron [cytosol]. L-glutamate transport via proton symport, reversible (periplasm), encoded by IJAIGKOA_04091.
- gamma-aminobutyric acid [cytosol] + L-glutamate(1-) [periplasm] <=> gamma-aminobutyric acid [periplasm] + L-glutamate(1-) [cytosol]. 4-aminobutyrate/glutamate antiport (periplasm), encoded by IJAIGKOA_02224.
- gamma-aminobutyric acid [periplasm] + hydron [periplasm] => gamma-aminobutyric acid [cytosol] + hydron [cytosol]. 4-aminobutyrate transport in via proton symport (periplasm), encoded by IJAIGKOA_01051.
- trans-3-coumarate [periplasm] + hydron [periplasm] <=> trans-3-coumarate [cytosol] + hydron [cytosol]. 3-hydroxycinnamic acid transport via proton symport, reversible (periplasm), encoded by IJAIGKOA_03432.
- hydron [periplasm] + L-histidine zwitterion [periplasm] <=> hydron [cytosol] + L-histidine zwitterion [cytosol]. L-histidine reversible transport via proton symport (periplasm), encoded by IJAIGKOA_03648.
- aldehydo-D-galacturonate [periplasm] + hydron [periplasm] <=> aldehydo-D-galacturonate [cytosol] + hydron [cytosol]. D-galacturonate transport via proton symport, reversible (periplasm), encoded by IJAIGKOA_00623.
- D-gluconate [periplasm] + hydron [periplasm] <=> D-gluconate [cytosol] + hydron [cytosol]. D-gluconate transport via proton symport, reversible (periplasm), encoded by IJAIGKOA_03842 or IJAIGKOA_00280 or IJAIGKOA_00299 or IJAIGKOA_03903.
- D-glucarate(2-) [periplasm] + hydron [periplasm] <=> D-glucarate(2-) [cytosol] + hydron [cytosol]. D-glucarate transport via proton symport, reversible (periplasm), encoded by IJAIGKOA_00594 or IJAIGKOA_00922.
- hydron [periplasm] + 3-phenylpropionate [periplasm] <=> hydron [cytosol] + 3-phenylpropionate [cytosol]. 3-phenylpropionate transport via proton symport, reversible (periplasm), encoded by IJAIGKOA_01171.
- D-glucopyranuronate [periplasm] + hydron [periplasm] <=> D-glucopyranuronate [cytosol] + hydron [cytosol]. D-glucuronate transport via proton symport, reversible (periplasm), encoded by IJAIGKOA_04263 or IJAIGKOA_00623.
- glycolate [periplasm] + hydron [periplasm] <=> glycolate [cytosol] + hydron [cytosol]. glycolate transport via proton symport, reversible (periplasm), encoded by IJAIGKOA_00103 or IJAIGKOA_00740.
- 3-(3-hydroxyphenyl)propanoate [periplasm] + hydron [periplasm] <=> 3-(3-hydroxyphenyl)propanoate [cytosol] + hydron [cytosol]. 3-(3-hydroxyphenyl)propionate transport via proton symport, reversible (periplasm), encoded by IJAIGKOA_03432.
- hydron [periplasm] + hexanoate [periplasm] <=> hydron [cytosol] + hexanoate [cytosol]. hexanoate transport via proton symport, reversible (periplasm), encoded by IJAIGKOA_01485.
- hydron [periplasm] + (R)-lactate [periplasm] <=> hydron [cytosol] + (R)-lactate [cytosol]. D-lactate transport via proton symport (periplasm), encoded by IJAIGKOA_00103 or IJAIGKOA_00740.
- hydron [periplasm] + L-phenylalanine zwitterion [periplasm] <=> hydron [cytosol] + L-phenylalanine zwitterion [cytosol]. L-phenylalanine reversible transport via proton symport (periplasm), encoded by IJAIGKOA_03209 or IJAIGKOA_03648.
- 5-dehydro-D-gluconate [periplasm] + hydron [periplasm] <=> 5-dehydro-D-gluconate [cytosol] + hydron [cytosol]. 5-Dehydro-D-gluconate transport via proton symport, reversible (periplasm), encoded by IJAIGKOA_03903.
- S-methyl-5-thio-D-ribofuranose [cytosol] + hydron [cytosol] => S-methyl-5-thio-D-ribofuranose [periplasm] + hydron [periplasm]. 5-Methylthio-D-ribose transport via proton symport (periplasm), no gene assigned.
- hydron [periplasm] + thymidine [periplasm] => hydron [cytosol] + thymidine [cytosol]. thymidine transport in via proton symport (periplasm), encoded by IJAIGKOA_00750 or IJAIGKOA_01310.
- 3-hydroxypropionate [cytosol] + hydron [cytosol] => 3-hydroxypropionate [periplasm] + hydron [periplasm]. 3-hydroxypropionate transport via proton symport (periplasm), no gene assigned.
- hydron [periplasm] + D-xylopyranose [periplasm] => hydron [cytosol] + D-xylopyranose [cytosol]. D-xylose transport in via proton symport (periplasm), encoded by IJAIGKOA_04141.
- N-(4-aminobenzoyl)-L-glutamate [periplasm] + hydron [periplasm] <=> N-(4-aminobenzoyl)-L-glutamate [cytosol] + hydron [cytosol]. p-aminobenzoyl glutamate:H+ symporter, encoded by IJAIGKOA_02380.
- hydron [periplasm] + uridine [periplasm] => hydron [cytosol] + uridine [cytosol]. uridine transport in via proton symport (periplasm), encoded by IJAIGKOA_01296.
- hydron [periplasm] + L-xylulose [periplasm] => hydron [cytosol] + L-xylulose [cytosol]. L-xylulose transport in via proton symport (periplasm), encoded by IJAIGKOA_00131 and IJAIGKOA_00130 and IJAIGKOA_00129.
- N-acetyl-beta-neuraminate [periplasm] + hydron [periplasm] => N-acetyl-beta-neuraminate [cytosol] + hydron [cytosol]. N-acetylneuraminate proton symport (periplasm), encoded by IJAIGKOA_00494.
- adenosine [periplasm] + hydron [periplasm] => adenosine [cytosol] + hydron [cytosol]. adenosine transport in via proton symport (periplasm), encoded by IJAIGKOA_00750 or IJAIGKOA_01310.
- L-aspartate(1-) [periplasm] + hydron [periplasm] => L-aspartate(1-) [cytosol] + hydron [cytosol]. L-aspartate transport in via proton symport (periplasm), encoded by IJAIGKOA_04091.
- L-aspartate(1-) [periplasm] + succinate(2-) [cytosol] <=> L-aspartate(1-) [cytosol] + succinate(2-) [periplasm]. succinate:aspartate antiporter (periplasm), encoded by IJAIGKOA_04027 or IJAIGKOA_04043 or IJAIGKOA_03160.
- L-aspartate(1-) [periplasm] <=> L-aspartate(1-) [cytosol]. L-aspartate uptake via facillitated diffusion, encoded by IJAIGKOA_02517.
- fumarate(2-) [periplasm] + succinate(2-) [cytosol] <=> fumarate(2-) [cytosol] + succinate(2-) [periplasm]. succinate:fumarate antiporter (periplasm), encoded by IJAIGKOA_04043 or IJAIGKOA_03160 or IJAIGKOA_04027.
- fumarate(2-) [periplasm] <=> fumarate(2-) [cytosol]. fumarate transport via diffusion in (periplasm), encoded by IJAIGKOA_02517.
- succinate(2-) [cytosol] + L-tartrate(2-) [periplasm] <=> succinate(2-) [periplasm] + L-tartrate(2-) [cytosol]. Tartrate/succinate antiporter (periplasm), encoded by IJAIGKOA_00653.
- 3 hydron [periplasm] + succinate(2-) [periplasm] => 3 hydron [cytosol] + succinate(2-) [cytosol]. Succintate transport via proton symport (3 H) (periplasm), encoded by IJAIGKOA_04043 or IJAIGKOA_04027.
- citrate(3-) [periplasm] + succinate(2-) [cytosol] => citrate(3-) [cytosol] + succinate(2-) [periplasm]. Citrate transport via succinate antiport (periplasm), encoded by IJAIGKOA_03169.
- citrate(3-) [cytosol] + hydron [periplasm] => citrate(3-) [periplasm] + hydron [cytosol]. citrate transport out via proton antiport (periplasm), no gene assigned.
- (S)-malate(2-) [periplasm] + succinate(2-) [cytosol] <=> (S)-malate(2-) [cytosol] + succinate(2-) [periplasm]. succinate:malate antiporter (periplasm), encoded by IJAIGKOA_04027 or IJAIGKOA_04043 or IJAIGKOA_03160.
- hydron [periplasm] + (S)-malate(2-) [cytosol] => hydron [cytosol] + (S)-malate(2-) [periplasm]. L-malate transport out via proton antiport (periplasm), no gene assigned.
- 2 hydron [periplasm] + (S)-malate(2-) [periplasm] => 2 hydron [cytosol] + (S)-malate(2-) [cytosol]. Malate transport via proton symport (2 H) (periplasm), encoded by IJAIGKOA_00184.
- 3 hydron [periplasm] + (S)-malate(2-) [periplasm] => 3 hydron [cytosol] + (S)-malate(2-) [cytosol]. Malate transport via proton symport (3 H) (periplasm), encoded by IJAIGKOA_04043 or IJAIGKOA_04027.
- succinate(2-) [cytosol] + D-tartrate(2-) [periplasm] <=> succinate(2-) [periplasm] + D-tartrate(2-) [cytosol]. succinate:D-tartrate antiporter (periplasm), encoded by IJAIGKOA_04043.
- succinate(2-) [periplasm] <=> succinate(2-) [cytosol]. succinate transport via diffusion in (periplasm), encoded by IJAIGKOA_02517.
- L-aspartate(1-) [periplasm] + 2 hydron [periplasm] => L-aspartate(1-) [cytosol] + 2 hydron [cytosol]. Aspartate transport via proton symport (2 H) (periplasm), encoded by IJAIGKOA_00184.
- L-aspartate(1-) [periplasm] + 3 hydron [periplasm] => L-aspartate(1-) [cytosol] + 3 hydron [cytosol]. L-asparate transport via proton symport (3 H) (periplasm), encoded by IJAIGKOA_04027 or IJAIGKOA_04043.
- 2'-deoxyguanosine [periplasm] + hydron [periplasm] => 2'-deoxyguanosine [cytosol] + hydron [cytosol]. deoxyguanosine transport in via proton symport (periplasm), encoded by IJAIGKOA_00750.
- 2'-deoxyinosine [periplasm] + hydron [periplasm] => 2'-deoxyinosine [cytosol] + hydron [cytosol]. deoxyinosine transport in via proton symport (periplasm), encoded by IJAIGKOA_00750.
- 2'-deoxyuridine [periplasm] + hydron [periplasm] => 2'-deoxyuridine [cytosol] + hydron [cytosol]. deoxyuridine transport in via proton symport (periplasm), encoded by IJAIGKOA_01310 or IJAIGKOA_00750.
- alpha-D-galactose [periplasm] + hydron [periplasm] => alpha-D-galactose [cytosol] + hydron [cytosol]. D-galactose transport in via proton symport (periplasm), encoded by IJAIGKOA_00771.
- fumarate(2-) [periplasm] + 2 hydron [periplasm] => fumarate(2-) [cytosol] + 2 hydron [cytosol]. Fumarate transport via proton symport (2 H) (periplasm), encoded by IJAIGKOA_00184.
- fumarate(2-) [periplasm] + 3 hydron [periplasm] => fumarate(2-) [cytosol] + 3 hydron [cytosol]. Fumarate transport via proton symport (3 H) (periplasm), encoded by IJAIGKOA_04027 or IJAIGKOA_04043 or IJAIGKOA_03160.
- cytidine [periplasm] + hydron [periplasm] => cytidine [cytosol] + hydron [cytosol]. cytidine transport in via proton symport (periplasm), encoded by IJAIGKOA_01310 or IJAIGKOA_00750.
- 2'-deoxyadenosine [periplasm] + hydron [periplasm] => 2'-deoxyadenosine [cytosol] + hydron [cytosol]. deoxyadenosine transport in via proton symport (periplasm), encoded by IJAIGKOA_01310 or IJAIGKOA_00750.
- 2'-deoxycytidine [periplasm] + hydron [periplasm] => 2'-deoxycytidine [cytosol] + hydron [cytosol]. deoxycytidine transport in via proton symport (periplasm), encoded by IJAIGKOA_01310 or IJAIGKOA_00750.
- cadaverine(2+) [cytosol] + hydron [periplasm] + L-lysinium(1+) [periplasm] => cadaverine(2+) [periplasm] + hydron [cytosol] + L-lysinium(1+) [cytosol]. Lysine/Cadaverine antiporter (periplasm), encoded by IJAIGKOA_04033.
- hydron [periplasm] + L-lysinium(1+) [cytosol] => hydron [cytosol] + L-lysinium(1+) [periplasm]. L-lysine transport out via proton antiport (cytoplasm to periplasm), encoded by IJAIGKOA_00788 or IJAIGKOA_02847.
- ATP(4-) [cytosol] + H2O [cytosol] + L-lysinium(1+) [periplasm] => ADP(3-) [cytosol] + hydron [cytosol] + L-lysinium(1+) [cytosol] + phosphate [cytosol]. L-lysine transport via ABC system (periplasm) (EC 3.6.3.21), encoded by IJAIGKOA_01397 and IJAIGKOA_01399 and IJAIGKOA_01395 and IJAIGKOA_01398.
- hydron [periplasm] + L-lysinium(1+) [periplasm] => hydron [cytosol] + L-lysinium(1+) [cytosol]. L-lysine transport in via proton symport (periplasm), encoded by IJAIGKOA_01553.
- enterobactin [cytosol] + hydron [periplasm] => enterobactin [periplasm] + hydron [cytosol]. enterochelin transport (secretion), encoded by IJAIGKOA_03191.
- hydron [periplasm] + 1,4-butanediammonium [periplasm] => hydron [cytosol] + 1,4-butanediammonium [cytosol]. putrescine transport in via proton symport, encoded by IJAIGKOA_03093 or IJAIGKOA_02421 or IJAIGKOA_01698.
- L-ornithinium(1+) [cytosol] + 1,4-butanediammonium [periplasm] <=> L-ornithinium(1+) [periplasm] + 1,4-butanediammonium [cytosol]. putrescine/ornithine antiporter (periplasm), encoded by IJAIGKOA_03093.
- ATP(4-) [cytosol] + H2O [cytosol] + L-ornithinium(1+) [periplasm] => ADP(3-) [cytosol] + hydron [cytosol] + L-ornithinium(1+) [cytosol] + phosphate [cytosol]. ornithine transport via ABC system (periplasm) (EC 3.6.3.21), encoded by IJAIGKOA_01398 and IJAIGKOA_01397 and IJAIGKOA_01399 and IJAIGKOA_01395.
- L-argininium(1+) [periplasm] + L-ornithinium(1+) [cytosol] <=> L-argininium(1+) [cytosol] + L-ornithinium(1+) [periplasm]. arginine/ornithine antiporter (periplasm), encoded by IJAIGKOA_02109.
- agmatinium(2+) [cytosol] + L-argininium(1+) [periplasm] <=> agmatinium(2+) [periplasm] + L-argininium(1+) [cytosol]. Arginine/agmatine antiport (periplasm), encoded by IJAIGKOA_04051.
- L-argininium(1+) [cytosol] + hydron [periplasm] => L-argininium(1+) [periplasm] + hydron [cytosol]. L-arginine transport out via proton antiport (cytoplasm to periplasm), encoded by IJAIGKOA_00788.
- L-argininium(1+) [periplasm] + ATP(4-) [cytosol] + H2O [cytosol] => ADP(3-) [cytosol] + L-argininium(1+) [cytosol] + hydron [cytosol] + phosphate [cytosol]. L-arginine transport via ABC system (periplasm) (EC 3.6.3.21), encoded by (IJAIGKOA_01397 and IJAIGKOA_01399 and IJAIGKOA_01395 and IJAIGKOA_01398) or (IJAIGKOA_02857 and IJAIGKOA_02861 and IJAIGKOA_02858 and IJAIGKOA_02859 and IJAIGKOA_02860).
- hydron [periplasm] + (R)-lipoic acid [periplasm] => hydron [cytosol] + (R)-lipoic acid [cytosol]. Lipoate transport via proton symport (periplasm), no gene assigned.
- hydron [periplasm] + shikimate [periplasm] => hydron [cytosol] + shikimate [cytosol]. shikimate transport in via proton symport (periplasm), encoded by IJAIGKOA_01730.
- hydron [periplasm] + melibiose [periplasm] => hydron [cytosol] + melibiose [cytosol]. melibiose transport in via symport (periplasm), encoded by IJAIGKOA_04046 or IJAIGKOA_03442.
- hydron [periplasm] + melibiose [cytosol] => hydron [cytosol] + melibiose [periplasm]. melibiose transport in via antiport (periplasm), encoded by IJAIGKOA_02186.
- hydron [periplasm] + L-rhamnopyranose [periplasm] => hydron [cytosol] + L-rhamnopyranose [cytosol]. L-rhamnose transport via proton symport (periplasm), encoded by IJAIGKOA_04265.
- hydron [periplasm] + inosine [periplasm] => hydron [cytosol] + inosine [cytosol]. inosine transport in via proton symport (periplasm), encoded by IJAIGKOA_00750 or IJAIGKOA_01296 or IJAIGKOA_01310.
- hydron [periplasm] + inosine [cytosol] => hydron [cytosol] + inosine [periplasm]. inosine transport out via proton antiport (perisplasm), encoded by IJAIGKOA_00043.
- hydron [periplasm] + L-lyxopyranose [periplasm] => hydron [cytosol] + L-lyxopyranose [cytosol]. L-Lyxose transport via proton symport (periplasm), encoded by IJAIGKOA_04265.
- hydron [periplasm] + S-methyl-L-methionine [periplasm] => hydron [cytosol] + S-methyl-L-methionine [cytosol]. S-methylmethionine permease (periplasm), encoded by IJAIGKOA_03467.
- hydron [periplasm] + lactose [cytosol] => hydron [cytosol] + lactose [periplasm]. Lactose transport via proton aniport (periplasm), encoded by IJAIGKOA_02186 or IJAIGKOA_01539 or IJAIGKOA_03686.
- hydron [periplasm] + lactose [periplasm] => hydron [cytosol] + lactose [cytosol]. Lactose transport via proton symport (periplasm), encoded by IJAIGKOA_03442.
- D-glucopyranose [periplasm] + hydron [periplasm] => D-glucopyranose [cytosol] + hydron [cytosol]. D-glucose transport in via proton symport (periplasm), encoded by IJAIGKOA_00771.
- hydron [periplasm] + 7H-xanthine [periplasm] => hydron [cytosol] + 7H-xanthine [cytosol]. xanthine transport in via proton symport (periplasm), encoded by IJAIGKOA_00828 or IJAIGKOA_00052 or IJAIGKOA_00823.
- 7H-xanthine [periplasm] <=> 7H-xanthine [cytosol]. xanthine reversible transport (periplasm), no gene assigned.
- guanine [periplasm] + hydron [periplasm] => guanine [cytosol] + hydron [cytosol]. guanine transport in via proton symport (periplasm), encoded by IJAIGKOA_00052.
- guanine [periplasm] <=> guanine [cytosol]. Guanine transport via diffusion (periplasm), encoded by IJAIGKOA_00826 or IJAIGKOA_04104.
- formate [periplasm] + hydron [periplasm] => formate [cytosol] + hydron [cytosol]. formate transport via proton symport (uptake only, periplasm), encoded by IJAIGKOA_02817 or IJAIGKOA_01216.
- formate [cytosol] => formate [periplasm]. formate transport via diffusion (cytoplasm to periplasm), encoded by IJAIGKOA_02817 or IJAIGKOA_01216.
- hydron [periplasm] + manganese(2+) [periplasm] => hydron [cytosol] + manganese(2+) [cytosol]. manganese (Mn+2) transport in via proton symport (periplasm), encoded by IJAIGKOA_01311.
- hydron [periplasm] + L-homoserine [cytosol] => hydron [cytosol] + L-homoserine [periplasm]. L-homoserineserine efflux via proton symport, encoded by IJAIGKOA_02908 or IJAIGKOA_04350.
- hydron [periplasm] + uracil [periplasm] => hydron [cytosol] + uracil [cytosol]. uracil transport in via proton symport (periplasm), encoded by IJAIGKOA_01211 or IJAIGKOA_02714.
- uracil [cytosol] => uracil [periplasm]. uracil export via facillitated diffusion (periplasm), no gene assigned.
- guanosine [periplasm] + hydron [periplasm] => guanosine [cytosol] + hydron [cytosol]. guanosine transport in via proton symport (periplasm), encoded by IJAIGKOA_00750.
- guanosine [cytosol] + hydron [periplasm] => guanosine [periplasm] + hydron [cytosol]. guanosine transport out via proton antiport (periplasm), encoded by IJAIGKOA_00043.
- glycine betaine [periplasm] + hydron [periplasm] => glycine betaine [cytosol] + hydron [cytosol]. Glycine betaine transport via proton symport (periplasm), encoded by IJAIGKOA_01907 or IJAIGKOA_04056.
- glycine betaine [cytosol] + hydron [periplasm] => glycine betaine [periplasm] + hydron [cytosol]. Glycine betaine transport via proton antiport (periplasm), encoded by IJAIGKOA_03244.
- ATP(4-) [cytosol] + glycine betaine [periplasm] + H2O [cytosol] => ADP(3-) [cytosol] + glycine betaine [cytosol] + hydron [cytosol] + phosphate [cytosol]. Glycine betaine transport via ABC system (periplasm), encoded by (IJAIGKOA_01577 and IJAIGKOA_01579 and IJAIGKOA_01578 and IJAIGKOA_01580) or (IJAIGKOA_01037 and IJAIGKOA_01035 and IJAIGKOA_01036).
- D-galactonate [periplasm] + hydron [periplasm] => D-galactonate [cytosol] + hydron [cytosol]. D-galactonate transport via proton symport (periplasm), encoded by IJAIGKOA_00012.
- hydron [periplasm] + D-serine [periplasm] => hydron [cytosol] + D-serine [cytosol]. D-serine transport in via proton symport (periplasm), encoded by IJAIGKOA_03955.
- hydron [periplasm] + L-threonine zwitterion [cytosol] => hydron [cytosol] + L-threonine zwitterion [periplasm]. L-threonine efflux transport via proton antiport (periplasm), encoded by IJAIGKOA_02908 or IJAIGKOA_04351.
- ATP(4-) [cytosol] + H2O [cytosol] + L-threonine zwitterion [periplasm] => ADP(3-) [cytosol] + hydron [cytosol] + phosphate [cytosol] + L-threonine zwitterion [cytosol]. L-threonine transport via ABC system (periplasm), encoded by IJAIGKOA_00259 and IJAIGKOA_00260 and IJAIGKOA_00255 and IJAIGKOA_00258 and IJAIGKOA_00261.
- sodium(1+) [periplasm] + L-threonine zwitterion [periplasm] => sodium(1+) [cytosol] + L-threonine zwitterion [cytosol]. L-threonine  via sodium symport (periplasm), encoded by IJAIGKOA_00627.
- hydron [periplasm] + L-threonine zwitterion [periplasm] => hydron [cytosol] + L-threonine zwitterion [cytosol]. L-threonine reversible transport via proton symport (periplasm), encoded by IJAIGKOA_00602.
- 2 hydron [periplasm] + orotate [periplasm] => 2 hydron [cytosol] + orotate [cytosol]. Orotate transport via proton symport (2 H) (periplasm), encoded by IJAIGKOA_00184.
- 2 hydron [periplasm] + (R)-malate(2-) [periplasm] => 2 hydron [cytosol] + (R)-malate(2-) [cytosol]. D-Malate transport via proton symport (2 H) (periplasm), encoded by IJAIGKOA_00184.
- choline [periplasm] + hydron [periplasm] => choline [cytosol] + hydron [cytosol]. choline transport via proton symport (periplasm), encoded by IJAIGKOA_01907.
- choline [cytosol] + hydron [periplasm] => choline [periplasm] + hydron [cytosol]. choline transport via proton antiport (periplasm), encoded by IJAIGKOA_03244.
- ATP(4-) [cytosol] + choline [periplasm] + H2O [cytosol] => ADP(3-) [cytosol] + choline [cytosol] + hydron [cytosol] + phosphate [cytosol]. choline transport via ABC system (periplasm), encoded by IJAIGKOA_01579 and IJAIGKOA_01580 and IJAIGKOA_01577 and IJAIGKOA_01578.
- fructosyllysine(1+) [periplasm] + hydron [periplasm] => fructosyllysine(1+) [cytosol] + hydron [cytosol]. Fructoselysine transport via proton symport (periplasm), encoded by IJAIGKOA_00343.
- L-phenylalanine zwitterion [cytosol] => L-phenylalanine zwitterion [periplasm]. L-phenylalanine transport out (periplasm), encoded by IJAIGKOA_02244.
- L-tyrosine [cytosol] => L-tyrosine [periplasm]. L-tyrosine transport out (periplasm), encoded by IJAIGKOA_02244.
- L-tryptophan zwitterion [cytosol] => L-tryptophan zwitterion [periplasm]. L-tryptophan transport out (periplasm), encoded by IJAIGKOA_02244.
- ATP(4-) [cytosol] + H2O [cytosol] + taurine [periplasm] => ADP(3-) [cytosol] + hydron [cytosol] + phosphate [cytosol] + taurine [cytosol]. taurine transport via ABC system (periplasm) (EC 3.6.3.36), encoded by IJAIGKOA_03420 and IJAIGKOA_03418 and IJAIGKOA_03419.
- H2O [cytosol] + NMN(-) [periplasm] => hydron [cytosol] + nicotinamide [cytosol] + D-ribofuranose 5-phosphate(2-) [cytosol]. NMN transport via NMN glycohydrolase (periplasm) (EC 3.2.2.14), no gene assigned.
- ATP(4-) [cytosol] + H2O [cytosol] + thiamine(1+) [periplasm] => ADP(3-) [cytosol] + hydron [cytosol] + phosphate [cytosol] + thiamine(1+) [cytosol]. thiamine transport via ABC system (periplasm), encoded by IJAIGKOA_03691 and IJAIGKOA_03689 and IJAIGKOA_03690.
- phosphonatoenolpyruvate [cytosol] + alpha,alpha-trehalose [periplasm] => pyruvate [cytosol] + alpha,alpha-trehalose 6-phosphate(2-) [cytosol]. trehalose transport via PEP:Pyr PTS (periplasm) (EC 2.7.1.69), encoded by IJAIGKOA_01284 and IJAIGKOA_03925 and IJAIGKOA_01285 and IJAIGKOA_01286.
- ATP(4-) [cytosol] + H2O [cytosol] + D-xylopyranose [periplasm] => ADP(3-) [cytosol] + hydron [cytosol] + phosphate [cytosol] + D-xylopyranose [cytosol]. D-xylose transport via ABC system (periplasm), encoded by IJAIGKOA_00140 and IJAIGKOA_00142 and IJAIGKOA_00141.
- ATP(4-) [cytosol] + cob(I)alamin(1-) [periplasm] + H2O [cytosol] => ADP(3-) [cytosol] + cob(I)alamin(1-) [cytosol] + hydron [cytosol] + phosphate [cytosol]. Cob(1)alamin transport via ABC system (periplasm) (EC 3.6.3.33), encoded by IJAIGKOA_02001 and IJAIGKOA_03601 and IJAIGKOA_01999.
- N-acetyl-D-glucosamine [periplasm] + phosphonatoenolpyruvate [cytosol] => N-acetyl-D-glucosamine 6-phosphate(2-) [cytosol] + pyruvate [cytosol]. N-Acetyl-D-glucosamine transport via PEP:Pyr PTS  (periplasm), encoded by (IJAIGKOA_01285 and IJAIGKOA_01284 and IJAIGKOA_01286 and IJAIGKOA_02622) or (IJAIGKOA_01286 and IJAIGKOA_01285 and IJAIGKOA_03106).
- N-acetyl-D-mannosamine [periplasm] + phosphonatoenolpyruvate [cytosol] => N-acetyl-D-mannopyranosamine 6-phosphate(2-) [cytosol] + pyruvate [cytosol]. N-acetyl-D-mannosamine transport via PTS  (periplasm), encoded by IJAIGKOA_01286 and IJAIGKOA_01890 and IJAIGKOA_01285 and IJAIGKOA_01891 and IJAIGKOA_01889.
- meso-2,6-diaminopimelic acid dizwitterion [periplasm] + ATP(4-) [cytosol] + H2O [cytosol] => meso-2,6-diaminopimelic acid dizwitterion [cytosol] + ADP(3-) [cytosol] + hydron [cytosol] + phosphate [cytosol]. M-diaminopimelic acid ABC transport (periplasm), no gene assigned.
- acetate [periplasm] + sodium(1+) [periplasm] => acetate [cytosol] + sodium(1+) [cytosol]. Na+/Acetate symport (periplasm), encoded by IJAIGKOA_04101.
- dihydroxyacetone [periplasm] <=> dihydroxyacetone [cytosol]. Dihydroxyacetone transport via facilitated diffusion (periplasm), no gene assigned.
- aldehydo-D-allose [periplasm] + ATP(4-) [cytosol] + H2O [cytosol] => ADP(3-) [cytosol] + aldehydo-D-allose [cytosol] + hydron [cytosol] + phosphate [cytosol]. D-allose transport via ABC system (periplasm), encoded by IJAIGKOA_04079 and IJAIGKOA_04078 and IJAIGKOA_04080.
- L-aspartate(1-) [periplasm] + ATP(4-) [cytosol] + H2O [cytosol] => ADP(3-) [cytosol] + L-aspartate(1-) [cytosol] + hydron [cytosol] + phosphate [cytosol]. L-aspartate transport via ABC system (periplasm) (EC 3.6.3.21), encoded by IJAIGKOA_03127 and IJAIGKOA_03129 and IJAIGKOA_03126 and IJAIGKOA_03128.
- hypoxanthine [periplasm] <=> hypoxanthine [cytosol]. Hypoxanthine transport (periplasm), encoded by IJAIGKOA_04104 or IJAIGKOA_00826.
- nicotinate [periplasm] => nicotinate [cytosol]. Nicotinic acid uptake (periplasm), no gene assigned.
- (R)-carnitine [periplasm] + 4-(trimethylammonio)butanoate [cytosol] => (R)-carnitine [cytosol] + 4-(trimethylammonio)butanoate [periplasm]. Carnitine/butyrobetaine antiporter (periplasm), encoded by IJAIGKOA_03717.
- beta-D-fructofuranose [periplasm] + phosphonatoenolpyruvate [cytosol] => beta-D-fructofuranose 1-phosphate(2-) [cytosol] + pyruvate [cytosol]. D-fructose transport via PEP:Pyr PTS (periplasm), encoded by IJAIGKOA_01286 and IJAIGKOA_01542 and IJAIGKOA_01540 and IJAIGKOA_01285.
- phosphonatoenolpyruvate [cytosol] + D-glucitol [periplasm] => pyruvate [cytosol] + D-glucitol 6-phosphate(2-) [cytosol]. D-sorbitol transport via PEP:Pyr PTS (periplasm), encoded by IJAIGKOA_01285 and IJAIGKOA_01009 and IJAIGKOA_01010 and IJAIGKOA_01011 and IJAIGKOA_01286.
- ATP(4-) [cytosol] + butane-1-sulfonate [periplasm] + H2O [cytosol] => ADP(3-) [cytosol] + butane-1-sulfonate [cytosol] + hydron [cytosol] + phosphate [cytosol]. butanesulfonate transport via ABC system (periplasm), encoded by (IJAIGKOA_02787 and IJAIGKOA_02788 and IJAIGKOA_02785) or (IJAIGKOA_03419 and IJAIGKOA_03420 and IJAIGKOA_03418).
- ATP(4-) [cytosol] + ethanesulfonate [periplasm] + H2O [cytosol] => ADP(3-) [cytosol] + ethanesulfonate [cytosol] + hydron [cytosol] + phosphate [cytosol]. ethanesulfonate transport via ABC system (periplasm), encoded by IJAIGKOA_02787 and IJAIGKOA_02788 and IJAIGKOA_02785.
- ATP(4-) [cytosol] + H2O [cytosol] + sulfonatoacetate [periplasm] => ADP(3-) [cytosol] + hydron [cytosol] + phosphate [cytosol] + sulfonatoacetate [cytosol]. sulfoacetate transport via ABC system (periplasm), encoded by IJAIGKOA_02787 and IJAIGKOA_02788 and IJAIGKOA_02785.
- ATP(4-) [cytosol] + H2O [cytosol] + ferroheme b(2-) [cytosol] => ADP(3-) [cytosol] + hydron [cytosol] + ferroheme b(2-) [periplasm] + phosphate [cytosol]. protoheme transport via ABC system (periplasm) (EC 3.6.3.41), encoded by IJAIGKOA_01511 and IJAIGKOA_01510 and IJAIGKOA_01512 and IJAIGKOA_01509 and IJAIGKOA_01508.
- ATP(4-) [cytosol] + H2O [cytosol] + L-methionine (S)-S-oxide [periplasm] => ADP(3-) [cytosol] + hydron [cytosol] + L-methionine (S)-S-oxide [cytosol] + phosphate [cytosol]. L-methionine S-oxide transport via ABC system (periplasm), no gene assigned.

Subsystem: Transport, Inner Membrane